2,4,6-trichlorophenol degradation in an organism or community that the file does not name
Subsystem of filtered-Reactions.tbl (DriesClose/Validation-PaRMMoSaHN), a genome-scale metabolic model of an organism or community that the file does not name. It holds 3 reactions and 4 genes.

reaction | equation | compartment | EC | gene rule | PMID
3-oxoadipate:NAD+ oxidoreductase | H+ + NADH + Maleylacetate → NAD + 3-Oxoadipate | cytosol | 1.3.1.32 | HFBJIN_04055 or HFBJIN_11770 or HFBJIN_13430 or HFBJIN_25270 | -
3-oxoadipate:NADP+ oxidoreductase | H+ + NADPH + Maleylacetate → NADP + 3-Oxoadipate | cytosol | 1.3.1.32 | HFBJIN_04055 or HFBJIN_11770 or HFBJIN_13430 or HFBJIN_25270 | -
maleylacetate reductase | H+ + NADH + 5-Methylmaleylacetate → NAD + 2-Methyl-3-oxoadipate | cytosol | 1.3.1.32 | HFBJIN_04055 or HFBJIN_11770 or HFBJIN_13430 or HFBJIN_25270 | -